One subsystem of Path2Models BMID000000140609, a genome-scale metabolic model of Corynebacterium kroppenstedtii (strain DSM 44385 / CCUG 35717): 3 reactions and 5 genes.
The model assigns no subsystems; reactions are grouped by the KEGG pathway of their KEGG reaction, so a group may be only a fragment of its pathway. Arrows are two-way because the pipeline did not curate directions.

1. chorismate hydroxymutase, EC 5.4.4.2, 5.4.99.6
   chorismate(2-) ⇌ isochorismate(2-)  (intracellular)
   Genes: CKROP_RS06070 or MetaCyc_GI7D_1218_MONOMER

2. Isochorismate pyruvate-hydrolase, EC 3.3.2.1
   H2O + isochorismate(2-) ⇌ 2,3-dihydroxy-2,3-dihydrobenzoate + pyruvate  (intracellular)
   Genes: MetaCyc_GI7D_1791_MONOMER

3. 2,3-dihydro-2,3-dihydroxybenzoate:NAD+ oxidoreductase, EC 1.3.1.28
   H(+) + NADH(2-) + 2,3-dihydroxybenzoate ⇌ 2,3-dihydroxy-2,3-dihydrobenzoate + NAD(+)  (intracellular)
   Genes: CKROP_RS08970 or MetaCyc_GI7D_1796_MONOMER

Subsystem: Biosynthesis of siderophore group nonribosomal peptides